One subsystem of AGORA2 Parabacteroides goldsteinii DSM 19448 WAL 12034, a genome-scale metabolic model of Parabacteroides goldsteinii DSM 19448 WAL 12034, version 2.01: 10 reactions and 9 genes.
Reactions are grouped by the subsystem they have in other AGORA2 strains.

- apoprotein + CoA => acyl carrier protein + H+ + adenosine 3,5-bismonophosphate(4-) in the cytoplasm. acyl-carrier protein synthase (EC 2.7.8.7), no gene assigned.
- 3-methyl-2-oxobutanoate + H2O + 5,10-Methylenetetrahydrofolate => 2-Dehydropantoate + 5,6,7,8-Tetrahydrofolate in the cytoplasm. 3-methyl-2-oxobutanoate hydroxymethyltransferase (EC 2.1.2.11), encoded by HMPREF1535_RS20350.
- 2-Dehydropantoate + H+ + NADPH <=> NADP+ + (R)-Pantoate in the cytoplasm. 2 dehydropantoate 2 reductase (EC 1.1.1.169), encoded by HMPREF1535_RS02655 or HMPREF1535_RS15355.
- beta-alanine + ATP + (R)-Pantoate => AMP + H+ + (R)-Pantothenate + Diphosphate in the cytoplasm. pantothenate synthase (EC 6.3.2.1), encoded by HMPREF1535_RS24830.
- ATP + (R)-Pantothenate => D-4-Phosphopantothenate + ADP + H+ in the cytoplasm. Pantothenate Kinase (EC 2.7.1.33), encoded by HMPREF1535_RS00695 or HMPREF1535_RS18285.
- D-4-Phosphopantothenate + ATP + L-cysteine => N-((R)-4-Phosphopantothenoyl)-L-cysteine + AMP + H+ + Diphosphate in the cytoplasm. Phosphopantothenate-Cysteine Ligase (EC 6.3.2.-, 6.3.2.5), encoded by HMPREF1535_RS17550.
- N-((R)-4-Phosphopantothenoyl)-L-cysteine + H+ => CO2 + Pantetheine 4-phosphate in the cytoplasm. Phosphopantothenoylcysteine Decarboxylase (EC 4.1.1.36), encoded by HMPREF1535_RS17550 and HMPREF1535_RS17550.
- ATP + H+ + Pantetheine 4-phosphate => Dephospho-CoA + Diphosphate in the cytoplasm. Phosphopantetheine Adenylyltransferase (Ec 2.7.7.3), encoded by HMPREF1535_RS09495.
- ATP + Dephospho-CoA => ADP + CoA + H+ in the cytoplasm. Dephospho Coenzyme A Kinase (EC 2.7.1.24), encoded by HMPREF1535_RS01335.
- D-4-Phosphopantothenate + CTP + L-cysteine => N-((R)-4-Phosphopantothenoyl)-L-cysteine + CMP + H+ + Diphosphate in the cytoplasm. (R)-4-Phosphopantothenate:L-Cysteine Ligase Ec:6.3.2.5, encoded by HMPREF1535_RS17550.

Genes: HMPREF1535_RS01335, HMPREF1535_RS02655, HMPREF1535_RS15355, HMPREF1535_RS20350, HMPREF1535_RS24830, HMPREF1535_RS00695, HMPREF1535_RS18285, HMPREF1535_RS17550, HMPREF1535_RS09495

Subsystem: CoA synthesis